Oxidative Phosphorylation (SMP0441137)

Organism: Haemophilus influenzae PittGG
Category: Metabolite Pathway / Metabolic
Propagated by homology from SMP0000936

Summary:
The process of oxidative phosphorylation involves multiple interactions of ubiquinone with succinic acid, resulting in a fumaric acid and ubiquinol. Ubiquinone interacts with succinic acid through a succinate:quinone oxidoreductase resulting in a fumaric acid an ubiquinol. This enzyme has various cofactors, ferroheme b, 2FE-2S, FAD, and 3Fe-4S iron-sulfur cluster. Then 2 ubiquinol interact with oxygen and 4 hydrogen ion through a cytochrome bd-I terminal oxidase resulting in a 4 hydrogen ion transferred into the periplasmic space, 2 water returned into the cytoplasm and 2 ubiquinone, which stay in the inner membrane. The ubiquinone interacts with succinic acid through a succinate:quinone oxidoreductase resulting in a fumaric acid an ubiquinol. Then 2 ubiquinol interacts with oxygen and 4 hydrogen ion through a cytochrome bd-II terminal oxidase resulting in a 4 hydrogen ion transferred into the periplasmic space, 2 water returned into the cytoplasm and 2 ubiquinone, which stay in the inner membrane. The ubiquinone interacts with succinic acid through a succinate:quinone oxidoreductase resulting in a fumaric acid an ubiquinol. The 2 ubiquinol interact with oxygen and 8 hydrogen ion through a cytochrome bo terminal oxidase resulting in a 8 hydrogen ion transferred into the periplasmic space, 2 water returned into the cytoplasm and 2 ubiquinone, which stays in the inner membrane. The ubiquinone then interacts with 5 hydrogen ion through a NADH dependent ubiquinone oxidoreductase I resulting in NAD, hydrogen ion released into the periplasmic space and an ubiquinol. The ubiquinol is then processed reacting with oxygen, and 4 hydrogen through a ion cytochrome bd-I terminal oxidase resulting in 4 hydrogen ions released into the periplasmic space, 2 water molecules into the cytoplasm and 2 ubiquinones. The ubiquinone then interacts with 5 hydrogen ion through a NADH dependent ubiquinone oxidoreductase I resulting in NAD, hydrogen ion released into the periplasmic space and an ubiquinol. The 2 ubiquinol interact with oxygen and 8 hydrogen ion through a cytochrome bo terminal oxidase resulting in a 8 hydrogen ion transferred into the periplasmic space, 2 water returned into the cytoplasm and 2 ubiquinone, which stays in the inner membrane.